One subsystem of ecMouseGEM (ecModels, model), a genome-scale metabolic model of an organism that the file does not name: 266 reactions and 54 genes (part 2 of 2).

159. (No2)
   0.0034722 prot_P70691 [cytosol] + pmet_MA-R02462 [endoplasmic reticulum] → 9-hydroxy-10-O-D-glucuronoside-(12Z)-octadecenoate [endoplasmic reticulum] + H+ [endoplasmic reticulum] + UDP [endoplasmic reticulum]
   Genes: Ugt1a2

160. (No3)
   0.0034722 prot_Q6ZQM8 [cytosol] + pmet_MA-R02462 [endoplasmic reticulum] → 9-hydroxy-10-O-D-glucuronoside-(12Z)-octadecenoate [endoplasmic reticulum] + H+ [endoplasmic reticulum] + UDP [endoplasmic reticulum]

161. (No4)
   0.0034722 prot_Q62452 [cytosol] + pmet_MA-R02462 [endoplasmic reticulum] → 9-hydroxy-10-O-D-glucuronoside-(12Z)-octadecenoate [endoplasmic reticulum] + H+ [endoplasmic reticulum] + UDP [endoplasmic reticulum]
   Genes: Ugt1a7c

162. (No5)
   0.0034722 prot_Q80X89 [cytosol] + pmet_MA-R02462 [endoplasmic reticulum] → 9-hydroxy-10-O-D-glucuronoside-(12Z)-octadecenoate [endoplasmic reticulum] + H+ [endoplasmic reticulum] + UDP [endoplasmic reticulum]
   Genes: Ugt1a9

163. (No6)
   0.0034722 prot_Q8BWQ1 [cytosol] + pmet_MA-R02462 [endoplasmic reticulum] → 9-hydroxy-10-O-D-glucuronoside-(12Z)-octadecenoate [endoplasmic reticulum] + H+ [endoplasmic reticulum] + UDP [endoplasmic reticulum]
   Genes: Ugt2a1

164. (No7)
   0.0034722 prot_Q3UP75 [cytosol] + pmet_MA-R02462 [endoplasmic reticulum] → 9-hydroxy-10-O-D-glucuronoside-(12Z)-octadecenoate [endoplasmic reticulum] + H+ [endoplasmic reticulum] + UDP [endoplasmic reticulum]
   Genes: Ugt2a3

165. (No8)
   0.0034722 prot_Q8JZZ0 [cytosol] + pmet_MA-R02462 [endoplasmic reticulum] → 9-hydroxy-10-O-D-glucuronoside-(12Z)-octadecenoate [endoplasmic reticulum] + H+ [endoplasmic reticulum] + UDP [endoplasmic reticulum]

166. (arm)
   9,10-hydroxyoctadec-12(Z)-enoate + UDP-glucuronate → pmet_MA-R02464  (endoplasmic reticulum)
   Genes: Ugt1a1 or Ugt1a2 or Ugt1a5 or Ugt1a6b or Ugt1a7c or Ugt1a9 or Ugt2a1 or Ugt2a3 or Ugt2b1 or Ugt3a1 or Ugt3a2

167. (No1)
   0.0034722 prot_Q63886 [cytosol] + pmet_MA-R02464 [endoplasmic reticulum] → 10-hydroxy-octadec-(12Z)-enoate-9-beta-D-glucuronide [endoplasmic reticulum] + H+ [endoplasmic reticulum] + UDP [endoplasmic reticulum]
   Genes: Ugt1a1

168. (No2)
   0.0034722 prot_P70691 [cytosol] + pmet_MA-R02464 [endoplasmic reticulum] → 10-hydroxy-octadec-(12Z)-enoate-9-beta-D-glucuronide [endoplasmic reticulum] + H+ [endoplasmic reticulum] + UDP [endoplasmic reticulum]
   Genes: Ugt1a2

169. (No3)
   0.0034722 prot_Q6ZQM8 [cytosol] + pmet_MA-R02464 [endoplasmic reticulum] → 10-hydroxy-octadec-(12Z)-enoate-9-beta-D-glucuronide [endoplasmic reticulum] + H+ [endoplasmic reticulum] + UDP [endoplasmic reticulum]

170. (No4)
   0.0034722 prot_Q62452 [cytosol] + pmet_MA-R02464 [endoplasmic reticulum] → 10-hydroxy-octadec-(12Z)-enoate-9-beta-D-glucuronide [endoplasmic reticulum] + H+ [endoplasmic reticulum] + UDP [endoplasmic reticulum]
   Genes: Ugt1a7c

171. (No5)
   0.0034722 prot_Q80X89 [cytosol] + pmet_MA-R02464 [endoplasmic reticulum] → 10-hydroxy-octadec-(12Z)-enoate-9-beta-D-glucuronide [endoplasmic reticulum] + H+ [endoplasmic reticulum] + UDP [endoplasmic reticulum]
   Genes: Ugt1a9

172. (No6)
   0.0034722 prot_Q8BWQ1 [cytosol] + pmet_MA-R02464 [endoplasmic reticulum] → 10-hydroxy-octadec-(12Z)-enoate-9-beta-D-glucuronide [endoplasmic reticulum] + H+ [endoplasmic reticulum] + UDP [endoplasmic reticulum]
   Genes: Ugt2a1

173. (No7)
   0.0034722 prot_Q3UP75 [cytosol] + pmet_MA-R02464 [endoplasmic reticulum] → 10-hydroxy-octadec-(12Z)-enoate-9-beta-D-glucuronide [endoplasmic reticulum] + H+ [endoplasmic reticulum] + UDP [endoplasmic reticulum]
   Genes: Ugt2a3

174. (No8)
   0.0034722 prot_Q8JZZ0 [cytosol] + pmet_MA-R02464 [endoplasmic reticulum] → 10-hydroxy-octadec-(12Z)-enoate-9-beta-D-glucuronide [endoplasmic reticulum] + H+ [endoplasmic reticulum] + UDP [endoplasmic reticulum]

175. (reversible) (arm)
   9,10-hydroxyoctadec-12(Z)-enoate → pmet_MA-R02460_REV  (endoplasmic reticulum)
   Genes: Ephx1 or Ephx2

176. (reversible) (No1)
   5.2411e-06 prot_Q9D379 [cytosol] + pmet_MA-R02460_REV [endoplasmic reticulum] → 9(10)-EpOME [endoplasmic reticulum] + H2O [endoplasmic reticulum]
   Genes: Ephx1

177. (reversible) (No2)
   1.0404e-05 prot_P34914 [cytosol] + pmet_MA-R02460_REV [endoplasmic reticulum] → 9(10)-EpOME [endoplasmic reticulum] + H2O [endoplasmic reticulum]
   Genes: Ephx2

178. (No2)
   1.0404e-05 prot_P34914 [cytosol] + pmet_MA-R02460 [endoplasmic reticulum] → 9,10-hydroxyoctadec-12(Z)-enoate [endoplasmic reticulum]
   Genes: Ephx2

179. (No2)
   0.00010808 prot_P00184 [cytosol] + pmet_MA-R02456 [endoplasmic reticulum] → 9(10)-EpOME [endoplasmic reticulum] + H2O [endoplasmic reticulum] + NADP+ [endoplasmic reticulum]
   Genes: Cyp1a1

180. (No3)
   0.00010808 prot_P00186 [cytosol] + pmet_MA-R02456 [endoplasmic reticulum] → 9(10)-EpOME [endoplasmic reticulum] + H2O [endoplasmic reticulum] + NADP+ [endoplasmic reticulum]
   Genes: Cyp1a2

181. (No4)
   0.00010808 prot_Q64429 [cytosol] + pmet_MA-R02456 [endoplasmic reticulum] → 9(10)-EpOME [endoplasmic reticulum] + H2O [endoplasmic reticulum] + NADP+ [endoplasmic reticulum]
   Genes: Cyp1b1

182. (No5)
   0.00010808 prot_P15392 [cytosol] + pmet_MA-R02456 [endoplasmic reticulum] → 9(10)-EpOME [endoplasmic reticulum] + H2O [endoplasmic reticulum] + NADP+ [endoplasmic reticulum]
   Genes: Cyp2a4

183. (No6)
   0.00010808 prot_O55071 [cytosol] + pmet_MA-R02456 [endoplasmic reticulum] → 9(10)-EpOME [endoplasmic reticulum] + H2O [endoplasmic reticulum] + NADP+ [endoplasmic reticulum]
   Genes: Cyp2b19

184. (No7)
   0.00010808 prot_P12790 [cytosol] + pmet_MA-R02456 [endoplasmic reticulum] → 9(10)-EpOME [endoplasmic reticulum] + H2O [endoplasmic reticulum] + NADP+ [endoplasmic reticulum]
   Genes: Cyp2b9

185. (No8)
   0.00010808 prot_Q64458 [cytosol] + pmet_MA-R02456 [endoplasmic reticulum] → 9(10)-EpOME [endoplasmic reticulum] + H2O [endoplasmic reticulum] + NADP+ [endoplasmic reticulum]
   Genes: Cyp2c29

186. (No9)
   0.00010808 prot_P56655 [cytosol] + pmet_MA-R02456 [endoplasmic reticulum] → 9(10)-EpOME [endoplasmic reticulum] + H2O [endoplasmic reticulum] + NADP+ [endoplasmic reticulum]
   Genes: Cyp2c38

187. (No10)
   0.00010808 prot_P56656 [cytosol] + pmet_MA-R02456 [endoplasmic reticulum] → 9(10)-EpOME [endoplasmic reticulum] + H2O [endoplasmic reticulum] + NADP+ [endoplasmic reticulum]
   Genes: Cyp2c39

188. (No11)
   0.00010808 prot_Q9D816 [cytosol] + pmet_MA-R02456 [endoplasmic reticulum] → 9(10)-EpOME [endoplasmic reticulum] + H2O [endoplasmic reticulum] + NADP+ [endoplasmic reticulum]
   Genes: Cyp2c55

189. (No12)
   1.177e-05 prot_Q05421 [cytosol] + pmet_MA-R02456 [endoplasmic reticulum] → 9(10)-EpOME [endoplasmic reticulum] + H2O [endoplasmic reticulum] + NADP+ [endoplasmic reticulum]

190. (No13)
   0.00010808 prot_P33267 [cytosol] + pmet_MA-R02456 [endoplasmic reticulum] → 9(10)-EpOME [endoplasmic reticulum] + H2O [endoplasmic reticulum] + NADP+ [endoplasmic reticulum]

191. (No14)
   0.00010808 prot_O54750 [cytosol] + pmet_MA-R02456 [endoplasmic reticulum] → 9(10)-EpOME [endoplasmic reticulum] + H2O [endoplasmic reticulum] + NADP+ [endoplasmic reticulum]

192. (No15)
   4.6764e-06 prot_Q9DBX6 [cytosol] + pmet_MA-R02456 [endoplasmic reticulum] → 9(10)-EpOME [endoplasmic reticulum] + H2O [endoplasmic reticulum] + NADP+ [endoplasmic reticulum]
   Genes: Cyp2e1

193. (No16)
   0.00010808 prot_Q9CX98 [cytosol] + pmet_MA-R02456 [endoplasmic reticulum] → 9(10)-EpOME [endoplasmic reticulum] + H2O [endoplasmic reticulum] + NADP+ [endoplasmic reticulum]
   Genes: Cyp2f2

194. (No17)
   0.00010808 prot_Q64464 [cytosol] + pmet_MA-R02456 [endoplasmic reticulum] → 9(10)-EpOME [endoplasmic reticulum] + H2O [endoplasmic reticulum] + NADP+ [endoplasmic reticulum]
   Genes: Cyp2j6

195. (No18)
   0.00010808 prot_O09158 [cytosol] + pmet_MA-R02456 [endoplasmic reticulum] → 9(10)-EpOME [endoplasmic reticulum] + H2O [endoplasmic reticulum] + NADP+ [endoplasmic reticulum]

196. (No19)
   0.00010808 prot_Q64462 [cytosol] + pmet_MA-R02456 [endoplasmic reticulum] → 9(10)-EpOME [endoplasmic reticulum] + H2O [endoplasmic reticulum] + NADP+ [endoplasmic reticulum]
   Genes: Cyp2s1

197. (No20)
   0.00010808 prot_Q9EP75 [cytosol] + pmet_MA-R02456 [endoplasmic reticulum] → 9(10)-EpOME [endoplasmic reticulum] + H2O [endoplasmic reticulum] + NADP+ [endoplasmic reticulum]
   Genes: Cyp2u1

198. (No21)
   0.00010808 prot_Q6A152 [cytosol] + pmet_MA-R02456 [endoplasmic reticulum] → 9(10)-EpOME [endoplasmic reticulum] + H2O [endoplasmic reticulum] + NADP+ [endoplasmic reticulum]
   Genes: Cyp3a13

199. (arm)
   H+ + linoleate + NADPH + O2 → pmet_MA-R02457  (cytosol)
   Genes: Cyp19a1 or Cyp1a1 or Cyp1a2 or Cyp1b1 or Cyp2a4 or Cyp2b13 or Cyp2b19 or Cyp2b9 or Cyp2c29 or Cyp2c38 or Cyp2c39 or Cyp2c55 or Cyp2c65 or Cyp2c66 or Cyp2d22 or Cyp2e1 or Cyp2f2 or Cyp2j6 or Cyp2j9 or Cyp2s1 or Cyp2u1 or Cyp3a13 or Cyp3a25 or Cyp3a57 or Cyp3a59 or Cyp4b1 or Cyp4f14 or Cyp4x1

200. (No1)
   0.00010808 prot_P28649 + pmet_MA-R02457 → 12(13)-EpOME + H2O + NADP+  (cytosol)
   Genes: Cyp19a1

201. (No2)
   0.00010808 prot_P00184 + pmet_MA-R02457 → 12(13)-EpOME + H2O + NADP+  (cytosol)
   Genes: Cyp1a1

202. (No3)
   0.00010808 prot_P00186 + pmet_MA-R02457 → 12(13)-EpOME + H2O + NADP+  (cytosol)
   Genes: Cyp1a2

203. (No4)
   0.00010808 prot_Q64429 + pmet_MA-R02457 → 12(13)-EpOME + H2O + NADP+  (cytosol)
   Genes: Cyp1b1

204. (No5)
   0.00010808 prot_P15392 + pmet_MA-R02457 → 12(13)-EpOME + H2O + NADP+  (cytosol)
   Genes: Cyp2a4

205. (No6)
   0.00010808 prot_O55071 + pmet_MA-R02457 → 12(13)-EpOME + H2O + NADP+  (cytosol)
   Genes: Cyp2b19

206. (No7)
   0.00010808 prot_P12790 + pmet_MA-R02457 → 12(13)-EpOME + H2O + NADP+  (cytosol)
   Genes: Cyp2b9

207. (No8)
   0.00010808 prot_Q64458 + pmet_MA-R02457 → 12(13)-EpOME + H2O + NADP+  (cytosol)
   Genes: Cyp2c29

208. (No9)
   0.00010808 prot_P56655 + pmet_MA-R02457 → 12(13)-EpOME + H2O + NADP+  (cytosol)
   Genes: Cyp2c38

209. (No10)
   0.00010808 prot_P56656 + pmet_MA-R02457 → 12(13)-EpOME + H2O + NADP+  (cytosol)
   Genes: Cyp2c39

210. (No11)
   0.00010808 prot_Q9D816 + pmet_MA-R02457 → 12(13)-EpOME + H2O + NADP+  (cytosol)
   Genes: Cyp2c55

211. (No12)
   1.177e-05 prot_Q05421 + pmet_MA-R02457 → 12(13)-EpOME + H2O + NADP+  (cytosol)

212. (No13)
   0.00010808 prot_P33267 + pmet_MA-R02457 → 12(13)-EpOME + H2O + NADP+  (cytosol)

213. (No14)
   0.00010808 prot_O54750 + pmet_MA-R02457 → 12(13)-EpOME + H2O + NADP+  (cytosol)

214. (No15)
   4.6764e-06 prot_Q9DBX6 + pmet_MA-R02457 → 12(13)-EpOME + H2O + NADP+  (cytosol)
   Genes: Cyp2e1

215. (No16)
   0.00010808 prot_Q9CX98 + pmet_MA-R02457 → 12(13)-EpOME + H2O + NADP+  (cytosol)
   Genes: Cyp2f2

216. (No17)
   0.00010808 prot_Q64464 + pmet_MA-R02457 → 12(13)-EpOME + H2O + NADP+  (cytosol)
   Genes: Cyp2j6

217. (No18)
   0.00010808 prot_O09158 + pmet_MA-R02457 → 12(13)-EpOME + H2O + NADP+  (cytosol)

218. (No19)
   0.00010808 prot_Q64462 + pmet_MA-R02457 → 12(13)-EpOME + H2O + NADP+  (cytosol)
   Genes: Cyp2s1

219. (No20)
   0.00010808 prot_Q9EP75 + pmet_MA-R02457 → 12(13)-EpOME + H2O + NADP+  (cytosol)
   Genes: Cyp2u1

220. (No21)
   0.00010808 prot_Q6A152 + pmet_MA-R02457 → 12(13)-EpOME + H2O + NADP+  (cytosol)
   Genes: Cyp3a13

221. (arm)
   H+ + linoleate + NADPH + O2 → pmet_MA-R02458  (endoplasmic reticulum)
   Genes: Cyp19a1 or Cyp1a1 or Cyp1a2 or Cyp1b1 or Cyp2a4 or Cyp2b13 or Cyp2b19 or Cyp2b9 or Cyp2c29 or Cyp2c38 or Cyp2c39 or Cyp2c55 or Cyp2c65 or Cyp2c66 or Cyp2d22 or Cyp2e1 or Cyp2f2 or Cyp2j6 or Cyp2j9 or Cyp2s1 or Cyp2u1 or Cyp3a13 or Cyp3a25 or Cyp3a57 or Cyp3a59 or Cyp4b1 or Cyp4f14 or Cyp4x1

222. (No1)
   0.00010808 prot_P28649 [cytosol] + pmet_MA-R02458 [endoplasmic reticulum] → 12(13)-EpOME [endoplasmic reticulum] + H2O [endoplasmic reticulum] + NADP+ [endoplasmic reticulum]
   Genes: Cyp19a1

223. (arm)
   12(13)-EpOME + H2O → pmet_MA-R02466  (endoplasmic reticulum)
   Genes: Ephx1 or Ephx2

224. (No1)
   5.2411e-06 prot_Q9D379 [cytosol] + pmet_MA-R02466 [endoplasmic reticulum] → 12,13-hydroxyoctadec-9(z)-enoate [endoplasmic reticulum]
   Genes: Ephx1

225. (arm)
   12,13-hydroxyoctadec-9(z)-enoate + UDP-glucuronate → pmet_MA-R02468  (endoplasmic reticulum)
   Genes: Ugt1a1 or Ugt1a2 or Ugt1a5 or Ugt1a6b or Ugt1a7c or Ugt1a9 or Ugt2a1 or Ugt2a3 or Ugt2b1 or Ugt3a1 or Ugt3a2

226. (No1)
   0.0034722 prot_Q63886 [cytosol] + pmet_MA-R02468 [endoplasmic reticulum] → 12-hydroxy-13-O-D-glucuronoside-octadec-(9Z)-enoate [endoplasmic reticulum] + H+ [endoplasmic reticulum] + UDP [endoplasmic reticulum]
   Genes: Ugt1a1

227. (No2)
   0.0034722 prot_P70691 [cytosol] + pmet_MA-R02468 [endoplasmic reticulum] → 12-hydroxy-13-O-D-glucuronoside-octadec-(9Z)-enoate [endoplasmic reticulum] + H+ [endoplasmic reticulum] + UDP [endoplasmic reticulum]
   Genes: Ugt1a2

228. (No3)
   0.0034722 prot_Q6ZQM8 [cytosol] + pmet_MA-R02468 [endoplasmic reticulum] → 12-hydroxy-13-O-D-glucuronoside-octadec-(9Z)-enoate [endoplasmic reticulum] + H+ [endoplasmic reticulum] + UDP [endoplasmic reticulum]

229. (No4)
   0.0034722 prot_Q62452 [cytosol] + pmet_MA-R02468 [endoplasmic reticulum] → 12-hydroxy-13-O-D-glucuronoside-octadec-(9Z)-enoate [endoplasmic reticulum] + H+ [endoplasmic reticulum] + UDP [endoplasmic reticulum]
   Genes: Ugt1a7c

230. (No5)
   0.0034722 prot_Q80X89 [cytosol] + pmet_MA-R02468 [endoplasmic reticulum] → 12-hydroxy-13-O-D-glucuronoside-octadec-(9Z)-enoate [endoplasmic reticulum] + H+ [endoplasmic reticulum] + UDP [endoplasmic reticulum]
   Genes: Ugt1a9

231. (No6)
   0.0034722 prot_Q8BWQ1 [cytosol] + pmet_MA-R02468 [endoplasmic reticulum] → 12-hydroxy-13-O-D-glucuronoside-octadec-(9Z)-enoate [endoplasmic reticulum] + H+ [endoplasmic reticulum] + UDP [endoplasmic reticulum]
   Genes: Ugt2a1

232. (No7)
   0.0034722 prot_Q3UP75 [cytosol] + pmet_MA-R02468 [endoplasmic reticulum] → 12-hydroxy-13-O-D-glucuronoside-octadec-(9Z)-enoate [endoplasmic reticulum] + H+ [endoplasmic reticulum] + UDP [endoplasmic reticulum]
   Genes: Ugt2a3

233. (No8)
   0.0034722 prot_Q8JZZ0 [cytosol] + pmet_MA-R02468 [endoplasmic reticulum] → 12-hydroxy-13-O-D-glucuronoside-octadec-(9Z)-enoate [endoplasmic reticulum] + H+ [endoplasmic reticulum] + UDP [endoplasmic reticulum]

234. (arm)
   12,13-hydroxyoctadec-9(z)-enoate + UDP-glucuronate → pmet_MA-R02470  (endoplasmic reticulum)
   Genes: Ugt1a1 or Ugt1a2 or Ugt1a5 or Ugt1a6b or Ugt1a7c or Ugt1a9 or Ugt2a1 or Ugt2a3 or Ugt2b1 or Ugt3a1 or Ugt3a2

235. (No1)
   0.0034722 prot_Q63886 [cytosol] + pmet_MA-R02470 [endoplasmic reticulum] → 12-O-D-glucuronoside-13-hydroxyoctadec-(9Z)-enoate [endoplasmic reticulum] + H+ [endoplasmic reticulum] + UDP [endoplasmic reticulum]
   Genes: Ugt1a1

236. (No2)
   0.0034722 prot_P70691 [cytosol] + pmet_MA-R02470 [endoplasmic reticulum] → 12-O-D-glucuronoside-13-hydroxyoctadec-(9Z)-enoate [endoplasmic reticulum] + H+ [endoplasmic reticulum] + UDP [endoplasmic reticulum]
   Genes: Ugt1a2

237. (No3)
   0.0034722 prot_Q6ZQM8 [cytosol] + pmet_MA-R02470 [endoplasmic reticulum] → 12-O-D-glucuronoside-13-hydroxyoctadec-(9Z)-enoate [endoplasmic reticulum] + H+ [endoplasmic reticulum] + UDP [endoplasmic reticulum]

238. (No4)
   0.0034722 prot_Q62452 [cytosol] + pmet_MA-R02470 [endoplasmic reticulum] → 12-O-D-glucuronoside-13-hydroxyoctadec-(9Z)-enoate [endoplasmic reticulum] + H+ [endoplasmic reticulum] + UDP [endoplasmic reticulum]
   Genes: Ugt1a7c

239. (No5)
   0.0034722 prot_Q80X89 [cytosol] + pmet_MA-R02470 [endoplasmic reticulum] → 12-O-D-glucuronoside-13-hydroxyoctadec-(9Z)-enoate [endoplasmic reticulum] + H+ [endoplasmic reticulum] + UDP [endoplasmic reticulum]
   Genes: Ugt1a9

240. (No6)
   0.0034722 prot_Q8BWQ1 [cytosol] + pmet_MA-R02470 [endoplasmic reticulum] → 12-O-D-glucuronoside-13-hydroxyoctadec-(9Z)-enoate [endoplasmic reticulum] + H+ [endoplasmic reticulum] + UDP [endoplasmic reticulum]
   Genes: Ugt2a1

241. (No7)
   0.0034722 prot_Q3UP75 [cytosol] + pmet_MA-R02470 [endoplasmic reticulum] → 12-O-D-glucuronoside-13-hydroxyoctadec-(9Z)-enoate [endoplasmic reticulum] + H+ [endoplasmic reticulum] + UDP [endoplasmic reticulum]
   Genes: Ugt2a3

242. (No8)
   0.0034722 prot_Q8JZZ0 [cytosol] + pmet_MA-R02470 [endoplasmic reticulum] → 12-O-D-glucuronoside-13-hydroxyoctadec-(9Z)-enoate [endoplasmic reticulum] + H+ [endoplasmic reticulum] + UDP [endoplasmic reticulum]

243. (reversible) (arm)
   12,13-hydroxyoctadec-9(z)-enoate → pmet_MA-R02466_REV  (endoplasmic reticulum)
   Genes: Ephx1 or Ephx2

244. (reversible) (No1)
   5.2411e-06 prot_Q9D379 [cytosol] + pmet_MA-R02466_REV [endoplasmic reticulum] → 12(13)-EpOME [endoplasmic reticulum] + H2O [endoplasmic reticulum]
   Genes: Ephx1

245. (reversible) (No2)
   1.0404e-05 prot_P34914 [cytosol] + pmet_MA-R02466_REV [endoplasmic reticulum] → 12(13)-EpOME [endoplasmic reticulum] + H2O [endoplasmic reticulum]
   Genes: Ephx2

246. (No2)
   1.0404e-05 prot_P34914 [cytosol] + pmet_MA-R02466 [endoplasmic reticulum] → 12,13-hydroxyoctadec-9(z)-enoate [endoplasmic reticulum]
   Genes: Ephx2

247. (No2)
   0.00010808 prot_P00184 [cytosol] + pmet_MA-R02458 [endoplasmic reticulum] → 12(13)-EpOME [endoplasmic reticulum] + H2O [endoplasmic reticulum] + NADP+ [endoplasmic reticulum]
   Genes: Cyp1a1

248. (No3)
   0.00010808 prot_P00186 [cytosol] + pmet_MA-R02458 [endoplasmic reticulum] → 12(13)-EpOME [endoplasmic reticulum] + H2O [endoplasmic reticulum] + NADP+ [endoplasmic reticulum]
   Genes: Cyp1a2

249. (No4)
   0.00010808 prot_Q64429 [cytosol] + pmet_MA-R02458 [endoplasmic reticulum] → 12(13)-EpOME [endoplasmic reticulum] + H2O [endoplasmic reticulum] + NADP+ [endoplasmic reticulum]
   Genes: Cyp1b1

250. (No5)
   0.00010808 prot_P15392 [cytosol] + pmet_MA-R02458 [endoplasmic reticulum] → 12(13)-EpOME [endoplasmic reticulum] + H2O [endoplasmic reticulum] + NADP+ [endoplasmic reticulum]
   Genes: Cyp2a4

251. (No6)
   0.00010808 prot_O55071 [cytosol] + pmet_MA-R02458 [endoplasmic reticulum] → 12(13)-EpOME [endoplasmic reticulum] + H2O [endoplasmic reticulum] + NADP+ [endoplasmic reticulum]
   Genes: Cyp2b19

252. (No7)
   0.00010808 prot_P12790 [cytosol] + pmet_MA-R02458 [endoplasmic reticulum] → 12(13)-EpOME [endoplasmic reticulum] + H2O [endoplasmic reticulum] + NADP+ [endoplasmic reticulum]
   Genes: Cyp2b9

253. (No8)
   0.00010808 prot_Q64458 [cytosol] + pmet_MA-R02458 [endoplasmic reticulum] → 12(13)-EpOME [endoplasmic reticulum] + H2O [endoplasmic reticulum] + NADP+ [endoplasmic reticulum]
   Genes: Cyp2c29

254. (No9)
   0.00010808 prot_P56655 [cytosol] + pmet_MA-R02458 [endoplasmic reticulum] → 12(13)-EpOME [endoplasmic reticulum] + H2O [endoplasmic reticulum] + NADP+ [endoplasmic reticulum]
   Genes: Cyp2c38

255. (No10)
   0.00010808 prot_P56656 [cytosol] + pmet_MA-R02458 [endoplasmic reticulum] → 12(13)-EpOME [endoplasmic reticulum] + H2O [endoplasmic reticulum] + NADP+ [endoplasmic reticulum]
   Genes: Cyp2c39

256. (No11)
   0.00010808 prot_Q9D816 [cytosol] + pmet_MA-R02458 [endoplasmic reticulum] → 12(13)-EpOME [endoplasmic reticulum] + H2O [endoplasmic reticulum] + NADP+ [endoplasmic reticulum]
   Genes: Cyp2c55

257. (No12)
   1.177e-05 prot_Q05421 [cytosol] + pmet_MA-R02458 [endoplasmic reticulum] → 12(13)-EpOME [endoplasmic reticulum] + H2O [endoplasmic reticulum] + NADP+ [endoplasmic reticulum]

258. (No13)
   0.00010808 prot_P33267 [cytosol] + pmet_MA-R02458 [endoplasmic reticulum] → 12(13)-EpOME [endoplasmic reticulum] + H2O [endoplasmic reticulum] + NADP+ [endoplasmic reticulum]

259. (No14)
   0.00010808 prot_O54750 [cytosol] + pmet_MA-R02458 [endoplasmic reticulum] → 12(13)-EpOME [endoplasmic reticulum] + H2O [endoplasmic reticulum] + NADP+ [endoplasmic reticulum]

260. (No15)
   4.6764e-06 prot_Q9DBX6 [cytosol] + pmet_MA-R02458 [endoplasmic reticulum] → 12(13)-EpOME [endoplasmic reticulum] + H2O [endoplasmic reticulum] + NADP+ [endoplasmic reticulum]
   Genes: Cyp2e1

261. (No16)
   0.00010808 prot_Q9CX98 [cytosol] + pmet_MA-R02458 [endoplasmic reticulum] → 12(13)-EpOME [endoplasmic reticulum] + H2O [endoplasmic reticulum] + NADP+ [endoplasmic reticulum]
   Genes: Cyp2f2

262. (No17)
   0.00010808 prot_Q64464 [cytosol] + pmet_MA-R02458 [endoplasmic reticulum] → 12(13)-EpOME [endoplasmic reticulum] + H2O [endoplasmic reticulum] + NADP+ [endoplasmic reticulum]
   Genes: Cyp2j6

263. (No18)
   0.00010808 prot_O09158 [cytosol] + pmet_MA-R02458 [endoplasmic reticulum] → 12(13)-EpOME [endoplasmic reticulum] + H2O [endoplasmic reticulum] + NADP+ [endoplasmic reticulum]

264. (No19)
   0.00010808 prot_Q64462 [cytosol] + pmet_MA-R02458 [endoplasmic reticulum] → 12(13)-EpOME [endoplasmic reticulum] + H2O [endoplasmic reticulum] + NADP+ [endoplasmic reticulum]
   Genes: Cyp2s1

265. (No20)
   0.00010808 prot_Q9EP75 [cytosol] + pmet_MA-R02458 [endoplasmic reticulum] → 12(13)-EpOME [endoplasmic reticulum] + H2O [endoplasmic reticulum] + NADP+ [endoplasmic reticulum]
   Genes: Cyp2u1

266. (No21)
   0.00010808 prot_Q6A152 [cytosol] + pmet_MA-R02458 [endoplasmic reticulum] → 12(13)-EpOME [endoplasmic reticulum] + H2O [endoplasmic reticulum] + NADP+ [endoplasmic reticulum]
   Genes: Cyp3a13

Subsystem: Linoleate metabolism